One subsystem of KBase model GCF_000306785.1, a genome-scale metabolic model of Modestobacter italicus: 37 reactions and 68 genes.
The model file names no subsystems; reactions are grouped by the subsystem or pathway that their identifiers have in BiGG, VMH, KEGG or MetaCyc, so a group may be only a fragment of its pathway.

- NADPH + 2 H+ + But-2-enoyl-[acyl-carrier protein] → NADP + Butyryl-ACP in the cytosol. Butyryl-[acyl-carrier protein]:malonyl-CoA C-acyltransferase(decarboxylating, oxoacyl- and enoyl-reducing and thioester-hydrolysing) (EC 1.3.1.10), encoded by MODMU_RS15500 and MODMU_RS08445.
- Butyryl-ACP + Malonyl-acyl-carrierprotein- → CO2 + 3-Oxohexanoyl-[acp] + ACP in the cytosol. butyryl-[acyl-carrier protein]:malonyl-[acyl-carrier-protein] C-acyltransferase (decarboxylating) (EC 2.3.1.179, 2.3.1.180, 2.3.1.41), encoded by MODMU_RS11825 and MODMU_RS08830 and MODMU_RS08840.
- NADP + D-3-Hydroxyhexanoyl-[acp] ⇌ NADPH + 3-Oxohexanoyl-[acp] in the cytosol. (3R)-3-Hydroxyhexanoyl-[acyl-carrier-protein]:NADP+ oxidoreductase (EC 1.1.1.100, 2.3.1.85, 2.3.1.86), encoded by MODMU_RS00500 and MODMU_RS10640 and MODMU_RS24820 and MODMU_RS10965 and MODMU_RS25545 and MODMU_RS14085 and MODMU_RS15335 and MODMU_RS10145 and MODMU_RS19020 and MODMU_RS19765 and MODMU_RS09915 and MODMU_RS17495 and MODMU_RS11490 and MODMU_RS14285 and MODMU_RS19865 and MODMU_RS14090 and MODMU_RS17425 and MODMU_RS06295 and MODMU_RS06455 and MODMU_RS17145 and MODMU_RS05360 and MODMU_RS25550 and MODMU_RS03560 and MODMU_RS20170 and MODMU_RS01605 and MODMU_RS02555 and MODMU_RS01805 and MODMU_RS05830 and MODMU_RS25125 and MODMU_RS25380 and MODMU_RS19885 and MODMU_RS13605 and MODMU_RS07250 and MODMU_RS16335 and MODMU_RS10960 and MODMU_RS14620 and MODMU_RS17025.
- CoA + H+ + hexadecanoyl-acp ⇌ Palmitoyl-CoA + ACP in the cytosol. [Acyl-carrier-protein] acetyltransferase, encoded by MODMU_RS08845 and MODMU_RS00755.
- H+ + Malonyl-CoA + ACP ⇌ CoA + Malonyl-acyl-carrierprotein- in the cytosol. Malonyl-CoA:[acyl-carrier-protein] S-malonyltransferase (EC 2.3.1.39, 2.3.1.85, 2.3.1.86), encoded by MODMU_RS08845 and MODMU_RS00755.
- H+ + Hexanoyl-ACP + Malonyl-acyl-carrierprotein- → CO2 + 3-oxooctanoyl-acp + ACP in the cytosol. hexanoyl-[acyl-carrier protein]:malonyl-[acyl-carrier-protein] C-acyltransferase (decarboxylating) (EC 2.3.1.179, 2.3.1.180, 2.3.1.41), encoded by MODMU_RS11825 and MODMU_RS08830 and MODMU_RS08840.
- NADP + (R)-3-Hydroxyoctanoyl-[acyl-carrier protein] ⇌ NADPH + H+ + 3-oxooctanoyl-acp in the cytosol. (3R)-3-Hydroxyoctanoyl-[acyl-carrier-protein]:NADP+ oxidoreductase (EC 1.1.1.100, 2.3.1.85, 2.3.1.86), encoded by MODMU_RS00500 and MODMU_RS10640 and MODMU_RS24820 and MODMU_RS10965 and MODMU_RS14085 and MODMU_RS25545 and MODMU_RS15335 and MODMU_RS10145 and MODMU_RS19020 and MODMU_RS19765 and MODMU_RS09915 and MODMU_RS17495 and MODMU_RS11490 and MODMU_RS14285 and MODMU_RS19865 and MODMU_RS14090 and MODMU_RS17425 and MODMU_RS06295 and MODMU_RS06455 and MODMU_RS17145 and MODMU_RS05360 and MODMU_RS25550 and MODMU_RS03560 and MODMU_RS20170 and MODMU_RS01605 and MODMU_RS02555 and MODMU_RS01805 and MODMU_RS05830 and MODMU_RS25125 and MODMU_RS19885 and MODMU_RS25380 and MODMU_RS13605 and MODMU_RS07250 and MODMU_RS16335 and MODMU_RS10960 and MODMU_RS14620 and MODMU_RS17025.
- Acetyl-CoA + ACP ⇌ CoA + Acetyl-ACP in the cytosol. acetyl-CoA:[acyl-carrier-protein] S-acetyltransferase (EC 2.3.1.179, 2.3.1.180, 2.3.1.38), encoded by MODMU_RS11825 and MODMU_RS08830 and MODMU_RS08840.
- Malonyl-acyl-carrierprotein- + Acetyl-ACP → CO2 + Acetoacetyl-ACP + ACP in the cytosol. Acyl-[acyl-carrier-protein]:malonyl-[acyl-carrier-protein] C-acyltransferase (decarboxylating) (EC 2.3.1.179, 2.3.1.180, 2.3.1.41), encoded by MODMU_RS11825 and MODMU_RS08830 and MODMU_RS08840.
- NADP + (R)-3-Hydroxybutanoyl-[acyl-carrier protein] ⇌ NADPH + Acetoacetyl-ACP in the cytosol. (3R)-3-Hydroxybutanoyl-[acyl-carrier protein]:NADP+ oxidoreductase (EC 1.1.1.100, 2.3.1.85, 2.3.1.86), encoded by MODMU_RS00500 and MODMU_RS10640 and MODMU_RS15335 and MODMU_RS10965 and MODMU_RS14085 and MODMU_RS25545 and MODMU_RS24820 and MODMU_RS10145 and MODMU_RS19020 and MODMU_RS19765 and MODMU_RS09915 and MODMU_RS17495 and MODMU_RS11490 and MODMU_RS14285 and MODMU_RS19865 and MODMU_RS14090 and MODMU_RS17425 and MODMU_RS06295 and MODMU_RS06455 and MODMU_RS17145 and MODMU_RS05360 and MODMU_RS25550 and MODMU_RS03560 and MODMU_RS20170 and MODMU_RS01605 and MODMU_RS02555 and MODMU_RS01805 and MODMU_RS05830 and MODMU_RS25125 and MODMU_RS19885 and MODMU_RS25380 and MODMU_RS13605 and MODMU_RS07250 and MODMU_RS16335 and MODMU_RS10960 and MODMU_RS14620 and MODMU_RS17025.
- H2O + 2 NADP + CO2 + Myristoyl-ACP + ACP → 2 NADPH + 2 H+ + Dodecanoyl-ACP + Malonyl-acyl-carrierprotein- in the cytosol. fatty-acyl-ACP synthase (n-C14:0ACP), mitochondrial, no gene assigned.
- Dodecanoyl-ACP + Malonyl-acyl-carrierprotein- → CO2 + 3-oxotetradecanoyl-acp + ACP in the cytosol. dodecanoyl-[acyl-carrier-protein]:malonyl-[acyl-carrier-protein] C-acyltransferase (decarboxylating) (EC 2.3.1.179, 2.3.1.180, 2.3.1.41), encoded by MODMU_RS11825 and MODMU_RS08830 and MODMU_RS08840.
- NADP + HMA ⇌ NADPH + 3-oxotetradecanoyl-acp in the cytosol. (3R)-3-Hydroxytetradecanoyl-[acyl-carrier-protein]:NADP+ oxidoreductase (EC 1.1.1.100, 2.3.1.85, 2.3.1.86), encoded by MODMU_RS00500 and MODMU_RS10640 and MODMU_RS24820 and MODMU_RS15335 and MODMU_RS14085 and MODMU_RS25545 and MODMU_RS10965 and MODMU_RS10145 and MODMU_RS19020 and MODMU_RS19765 and MODMU_RS09915 and MODMU_RS17495 and MODMU_RS11490 and MODMU_RS14285 and MODMU_RS19865 and MODMU_RS14090 and MODMU_RS06455 and MODMU_RS17425 and MODMU_RS06295 and MODMU_RS17145 and MODMU_RS05360 and MODMU_RS25550 and MODMU_RS03560 and MODMU_RS20170 and MODMU_RS01605 and MODMU_RS01805 and MODMU_RS02555 and MODMU_RS05830 and MODMU_RS25125 and MODMU_RS25380 and MODMU_RS19885 and MODMU_RS13605 and MODMU_RS07250 and MODMU_RS16335 and MODMU_RS10960 and MODMU_RS14620 and MODMU_RS17025.
- Decanoyl-ACP + Malonyl-acyl-carrierprotein- → CO2 + 3-oxododecanoyl-acp + ACP in the cytosol. Decanoyl-[acyl-carrier protein]:malonyl-[acyl-carrier-protein] C-acyltransferase (decarboxylating) (EC 2.3.1.179, 2.3.1.180, 2.3.1.41), encoded by MODMU_RS11825 and MODMU_RS08830 and MODMU_RS08840.
- NADP + D-3-Hydroxydodecanoyl-[acp] ⇌ NADPH + 3-oxododecanoyl-acp in the cytosol. (3R)-3-Hydroxydodecanoyl-[acyl-carrier-protein]:NADP+ oxidoreductase (EC 1.1.1.100, 2.3.1.85, 2.3.1.86), encoded by MODMU_RS00500 and MODMU_RS10640 and MODMU_RS15335 and MODMU_RS24820 and MODMU_RS25545 and MODMU_RS14085 and MODMU_RS10965 and MODMU_RS10145 and MODMU_RS19020 and MODMU_RS19765 and MODMU_RS09915 and MODMU_RS17495 and MODMU_RS11490 and MODMU_RS14285 and MODMU_RS19865 and MODMU_RS14090 and MODMU_RS06455 and MODMU_RS17425 and MODMU_RS06295 and MODMU_RS17145 and MODMU_RS05360 and MODMU_RS25550 and MODMU_RS03560 and MODMU_RS20170 and MODMU_RS01605 and MODMU_RS01805 and MODMU_RS02555 and MODMU_RS05830 and MODMU_RS25125 and MODMU_RS25380 and MODMU_RS19885 and MODMU_RS13605 and MODMU_RS07250 and MODMU_RS16335 and MODMU_RS10960 and MODMU_RS14620 and MODMU_RS17025.
- Myristoyl-ACP + Malonyl-acyl-carrierprotein- → CO2 + 3-oxohexadecanoyl-acp + ACP in the cytosol. Tetradecanoyl-[acyl-carrier protein]:malonyl-[acyl-carrier-protein] C-acyltransferase (decarboxylating) (EC 2.3.1.179, 2.3.1.180, 2.3.1.41), encoded by MODMU_RS11825 and MODMU_RS08830 and MODMU_RS08840.
- NADP + R-3-hydroxypalmitoyl-acyl-carrierprotein- ⇌ NADPH + 3-oxohexadecanoyl-acp in the cytosol. (3R)-3-Hydroxypalmitoyl-[acyl-carrier-protein]:NADP+ oxidoreductase (EC 1.1.1.100, 2.3.1.85, 2.3.1.86), encoded by MODMU_RS00500 and MODMU_RS10640 and MODMU_RS24820 and MODMU_RS15335 and MODMU_RS25545 and MODMU_RS14085 and MODMU_RS10965 and MODMU_RS10145 and MODMU_RS19020 and MODMU_RS19765 and MODMU_RS09915 and MODMU_RS17495 and MODMU_RS11490 and MODMU_RS14285 and MODMU_RS19865 and MODMU_RS14090 and MODMU_RS06455 and MODMU_RS06295 and MODMU_RS17425 and MODMU_RS17145 and MODMU_RS05360 and MODMU_RS25550 and MODMU_RS03560 and MODMU_RS20170 and MODMU_RS01605 and MODMU_RS01805 and MODMU_RS02555 and MODMU_RS05830 and MODMU_RS25125 and MODMU_RS19885 and MODMU_RS25380 and MODMU_RS13605 and MODMU_RS07250 and MODMU_RS16335 and MODMU_RS10960 and MODMU_RS14620 and MODMU_RS17025.
- Octanoyl-ACP + Malonyl-acyl-carrierprotein- → CO2 + 3-oxodecanoyl-acp + ACP in the cytosol. Octanoyl-[acyl-carrier protein]:malonyl-[acyl-carrier-protein] C-acyltransferase (decarboxylating) (EC 2.3.1.179, 2.3.1.180, 2.3.1.41), encoded by MODMU_RS11825 and MODMU_RS08830 and MODMU_RS08840.
- NADP + (R)-3-Hydroxydecanoyl-[acyl-carrier protein] ⇌ NADPH + H+ + 3-oxodecanoyl-acp in the cytosol. (3R)-3-Hydroxydecanoyl-[acyl-carrier-protein]:NADP+ oxidoreductase (EC 1.1.1.100, 2.3.1.85, 2.3.1.86), encoded by MODMU_RS00500 and MODMU_RS10640 and MODMU_RS15335 and MODMU_RS24820 and MODMU_RS25545 and MODMU_RS14085 and MODMU_RS10965 and MODMU_RS10145 and MODMU_RS19020 and MODMU_RS19765 and MODMU_RS09915 and MODMU_RS17495 and MODMU_RS11490 and MODMU_RS14285 and MODMU_RS19865 and MODMU_RS14090 and MODMU_RS06455 and MODMU_RS06295 and MODMU_RS17425 and MODMU_RS17145 and MODMU_RS05360 and MODMU_RS25550 and MODMU_RS03560 and MODMU_RS20170 and MODMU_RS01605 and MODMU_RS01805 and MODMU_RS02555 and MODMU_RS05830 and MODMU_RS25125 and MODMU_RS19885 and MODMU_RS25380 and MODMU_RS13605 and MODMU_RS07250 and MODMU_RS16335 and MODMU_RS10960 and MODMU_RS14620 and MODMU_RS17025.
- ATP + H2CO3 + Holo-[carboxylase] ⇌ ADP + Phosphate + H+ + Carboxybiotin-carboxyl-carrier protein in the cytosol. biotin-carboxyl-carrier-protein:carbon-dioxide ligase (ADP-forming) (EC 6.3.4.14), encoded by MODMU_RS00765 and MODMU_RS22575 and MODMU_RS00770.
- NADH + 2 H+ + (2E)-Dodecenoyl-[acp] → NAD + Dodecanoyl-ACP in the cytosol. Dodecanoyl-[acyl-carrier protein]:malonyl-CoA C-acyltransferase(decarboxylating, oxoacyl- and enoyl-reducing) (EC 1.3.1.9, 2.3.1.86), encoded by MODMU_RS09920.
- NADPH + 2 H+ + (2E)-Tetradecenoyl-[acp] → NADP + Myristoyl-ACP in the cytosol. Tetradecanoyl-[acyl-carrier protein]:malonyl-CoA C-acyltransferase(decarboxylating, oxoacyl- and enoyl-reducing and thioester-hydrolysing) (EC 1.3.1.10, 2.3.1.85), encoded by MODMU_RS15500 and MODMU_RS08445.
- NADH + 2 H+ + (2E)-Decenoyl-[acp] → NAD + Decanoyl-ACP in the cytosol. Decanoyl-[acyl-carrier protein]:malonyl-CoA C-acyltransferase(decarboxylating, oxoacyl- and enoyl-reducing) (EC 1.3.1.9, 2.3.1.86), encoded by MODMU_RS09920.
- NADPH + 2 H+ + (2E)-Decenoyl-[acp] → NADP + Decanoyl-ACP in the cytosol. Decanoyl-[acyl-carrier protein]:malonyl-CoA C-acyltransferase(decarboxylating, oxoacyl- and enoyl-reducing and thioester-hydrolysing) (EC 1.3.1.10, 2.3.1.85), encoded by MODMU_RS15500 and MODMU_RS08445.
- NADH + 2 H+ + But-2-enoyl-[acyl-carrier protein] → NAD + Butyryl-ACP in the cytosol. Butyryl-[acyl-carrier protein]:malonyl-CoA C-acyltransferase(decarboxylating, oxoacyl- and enoyl-reducing) (EC 1.3.1.9, 2.3.1.86), encoded by MODMU_RS09920.
- NADH + H+ + (2E)-Octadecenoyl-[acp] ⇌ NAD + Stearoyl-[acyl-carrier protein] in the cytosol. rxn07579 (EC 1.3.1.-, 1.3.1.9), encoded by MODMU_RS09920.
- ATP + CoA + hexadecenoate → PPi + AMP + Hexadecenoyl-CoA in the cytosol. fatty-acid--CoA ligase (hexadecenoate), peroxisomal, encoded by MODMU_RS19755 and MODMU_RS10635 and MODMU_RS01215 and MODMU_RS01520 and MODMU_RS01795 and MODMU_RS02540 and MODMU_RS17125 and MODMU_RS01955 and MODMU_RS14120 and MODMU_RS19900 and MODMU_RS15260 and MODMU_RS01840 and MODMU_RS00330 and MODMU_RS04005 and MODMU_RS25750 and MODMU_RS26965 and MODMU_RS06075 and MODMU_RS23700 and MODMU_RS16805.
- NADPH + H+ + (2E)-Hexenoyl-[acp] → NADP + Hexanoyl-ACP in the cytosol. Hexanoyl-[acyl-carrier protein]:oxoacyl- and enoyl-reducing and thioester-hydrolysing) (EC 1.3.1.10, 1.3.1.39, 2.3.1.85), encoded by MODMU_RS15500 and MODMU_RS08445.
- NADH + H+ + (2E)-Octenoyl-[acp] → NAD + Octanoyl-ACP in the cytosol. Octanoyl-[acyl-carrier protein]:malonyl-CoA C-acyltransferase(decarboxylating, oxoacyl- and enoyl-reducing) (EC 1.3.1.9, 2.3.1.86), encoded by MODMU_RS09920.
- ATP + CoA + Palmitate → PPi + AMP + H+ + Palmitoyl-CoA in the cytosol. Palmitate:CoA ligase (AMP-forming) (EC 6.2.1.3), encoded by MODMU_RS19755 and MODMU_RS10635 and MODMU_RS01215 and MODMU_RS01520 and MODMU_RS17125 and MODMU_RS02540 and MODMU_RS01955 and MODMU_RS01795 and MODMU_RS14120 and MODMU_RS19900 and MODMU_RS15260 and MODMU_RS01840 and MODMU_RS00330 and MODMU_RS04005 and MODMU_RS25750 and MODMU_RS26965 and MODMU_RS06075 and MODMU_RS23700 and MODMU_RS16805.
- NADPH + H+ + (2E)-Hexadecenoyl-[acp] → NADP + hexadecanoyl-acp in the cytosol. Hexadecanoyl-[acyl-carrier protein:malonyl-CoA C-acyltransferase(decarboxylating, oxoacyl- and enoyl-reducing and thioester-hydrolysing) (EC 1.3.1.10, 2.3.1.85), encoded by MODMU_RS15500 and MODMU_RS08445.
- ATP + Acetyl-CoA + H2CO3 ⇌ ADP + Phosphate + H+ + Malonyl-CoA in the cytosol. Acetyl-CoA:carbon-dioxide ligase (ADP-forming) (EC 6.4.1.2), encoded by MODMU_RS21675.
- NADPH + 2 H+ + (2E)-Dodecenoyl-[acp] → NADP + Dodecanoyl-ACP in the cytosol. Dodecanoyl-[acyl-carrier protein]: malonyl-CoA C-acyltransferase(decarboxylating, oxoacyl- and enoyl-reducing and thioester-hydrolysing) (EC 1.3.1.10, 1.3.1.39, 2.3.1.85), encoded by MODMU_RS15500 and MODMU_RS08445.
- NADH + H+ + (2E)-Hexadecenoyl-[acp] → NAD + hexadecanoyl-acp in the cytosol. Hexadecanoyl-[acyl-carrier protein]:malonyl-CoA C-acyltransferase(decarboxylating, oxoacyl- and enoyl-reducing) (EC 1.3.1.9, 2.3.1.86), encoded by MODMU_RS09920.
- NADH + 2 H+ + (2E)-Tetradecenoyl-[acp] → NAD + Myristoyl-ACP in the cytosol. Tetradecanoyl-[acyl-carrier protein]:malonyl-CoA C-acyltransferase(decarboxylating, oxoacyl- and enoyl-reducing) (EC 1.3.1.9, 2.3.1.86), encoded by MODMU_RS09920.
- NADPH + H+ + (2E)-Octenoyl-[acp] → NADP + Octanoyl-ACP in the cytosol. Octanoyl-[acyl-carrier protein]:malonyl-CoA C-acyltransferase(decarboxylating, oxoacyl- and enoyl-reducing and thioester-hydrolysing) (EC 1.3.1.10, 1.3.1.39, 2.3.1.85), encoded by MODMU_RS15500 and MODMU_RS08445.
- NADH + H+ + (2E)-Hexenoyl-[acp] → NAD + Hexanoyl-ACP in the cytosol. Hexanoyl-[acyl-carrier protein]:malonyl-CoA C-acyltransferase(decarboxylating, oxoacyl- and enoyl-reducing) (EC 1.3.1.9, 2.3.1.86), encoded by MODMU_RS09920.

Subsystem: Fatty acid biosynthesis